One subsystem of matlab_r5 (LabFisUFV/lista-GEM), a genome-scale metabolic model of an organism or community that the file does not name: 33 reactions and 17 genes.
The model file names no subsystems; reactions are grouped by the subsystem or pathway that their identifiers have in BiGG, VMH, KEGG or MetaCyc, so a group may be only a fragment of its pathway.

1. mitochondrial alcohol dehydrogenase, EC 1.1.1.1
   acetaldehyde + H+ + NADH => ethanol + NAD  (mitochondrion)
   Genes: ODQ68773.1 or ODQ69736.1 or ODQ69736.1
   Note: Included by getModelFromHomology

2. aldehyde dehydrogenase (2-methylbutanol, NAD), EC 1.1.1.-, 1.1.1.1, 1.1.1.284
   2-methylbutanal + H+ + NADH => 2-methylbutanol + NAD  (cytoplasm)
   Genes: ODQ68773.1 or ODQ69736.1 or ODQ69736.1 or ODQ73546.1
   Note: Included by getModelFromHomology

3. aldehyde dehydrogenase (2-methylbutanol, NAD), EC 1.1.1.1
   2-methylbutanal + H+ + NADH => 2-methylbutanol + NAD  (mitochondrion)
   Genes: ODQ68773.1 or ODQ69736.1 or ODQ69736.1
   Note: Included by getModelFromHomology

4. aldehyde dehydrogenase (2-phenylethanol, NAD), EC 1.1.1.-, 1.1.1.1, 1.1.1.284
   H+ + NADH + phenylacetaldehyde => 2-phenylethanol + NAD  (cytoplasm)
   Genes: ODQ68773.1 or ODQ69736.1 or ODQ69736.1 or ODQ73546.1
   Note: Included by getModelFromHomology

5. aldehyde dehydrogenase (2-phenylethanol, NAD), EC 1.1.1.1
   H+ + NADH + phenylacetaldehyde => 2-phenylethanol + NAD  (mitochondrion)
   Genes: ODQ68773.1 or ODQ69736.1 or ODQ69736.1
   Note: Included by getModelFromHomology

6. aldehyde dehydrogenase (3-aminopropanal, NAD), EC 1.2.1.3
   3-aminopropanal + H2O + NAD => beta-alanine + 2 H+ + NADH  (cytoplasm)
   Genes: ODQ69510.1 or ODQ70419.1 or ODQ72007.1 or ODQ73381.1 or ODQ75322.1 or ODQ69191.1 or ODQ69510.1 or ODQ70419.1 or ODQ72007.1 or ODQ73381.1 or ODQ75322.1 or ODQ70788.1 or ODQ69191.1 or ODQ69510.1 or ODQ70419.1 or ODQ72007.1 or ODQ73381.1 or ODQ75322.1
   Note: Included by getModelFromHomology

7. aldehyde dehydrogenase (isoamyl alcohol, NAD), EC 1.1.1.-, 1.1.1.1, 1.1.1.284
   3-methylbutanal + H+ + NADH => isoamylol + NAD  (cytoplasm)
   Genes: ODQ68773.1 or ODQ69736.1 or ODQ69736.1 or ODQ73546.1
   Note: Included by getModelFromHomology

8. aldehyde dehydrogenase (isoamyl alcohol, NAD), EC 1.1.1.1
   3-methylbutanal + H+ + NADH => isoamylol + NAD  (mitochondrion)
   Genes: ODQ68773.1 or ODQ69736.1 or ODQ69736.1
   Note: Included by getModelFromHomology

9. aldehyde dehydrogenase (isobutyl alcohol, NAD), EC 1.1.1.-, 1.1.1.1, 1.1.1.284
   H+ + isobutyraldehyde + NADH => isobutanol + NAD  (cytoplasm)
   Genes: ODQ68773.1 or ODQ69736.1 or ODQ69736.1 or ODQ73546.1
   Note: Included by getModelFromHomology

10. aldehyde dehydrogenase (isobutyl alcohol, NAD), EC 1.1.1.1
   H+ + isobutyraldehyde + NADH => isobutanol + NAD  (mitochondrion)
   Genes: ODQ68773.1 or ODQ69736.1 or ODQ69736.1
   Note: Included by getModelFromHomology

11. aldehyde dehydrogenase (phenylacetaldehyde, NAD), EC 1.2.1.3
   H2O + NAD + phenylacetaldehyde => 2 H+ + NADH + phenylacetic acid  (cytoplasm)
   Genes: ODQ69510.1 or ODQ70419.1 or ODQ72007.1 or ODQ73381.1 or ODQ75322.1 or ODQ69191.1 or ODQ69510.1 or ODQ70419.1 or ODQ72007.1 or ODQ73381.1 or ODQ75322.1 or ODQ69191.1 or ODQ69510.1 or ODQ70419.1 or ODQ72007.1 or ODQ73381.1 or ODQ75322.1
   Note: Included by getModelFromHomology

12. aldehyde dehydrogenase (tryptophol, NAD), EC 1.1.1.-, 1.1.1.1, 1.1.1.284
   H+ + indol-3-ylacetaldehyde + NADH => NAD + tryptophol  (cytoplasm)
   Genes: ODQ68773.1 or ODQ69736.1 or ODQ69736.1 or ODQ73546.1
   Note: Included by getModelFromHomology

13. aldehyde dehydrogenase (tryptophol, NAD), EC 1.1.1.1
   H+ + indol-3-ylacetaldehyde + NADH => NAD + tryptophol  (mitochondrion)
   Genes: ODQ68773.1 or ODQ69736.1 or ODQ69736.1
   Note: Included by getModelFromHomology

14. formaldehyde dehydrogenase, EC 1.1.1.-, 1.1.1.1, 1.1.1.284
   formaldehyde + glutathione + NAD => H+ + NADH + S-formylglutathione  (cytoplasm)
   Genes: ODQ73546.1
   Note: Included by getModelFromHomology

15. succinate-semialdehyde dehydrogenase (NADP), EC 1.2.1.16
   H2O + NADP(+) + succinic semialdehyde => 2 H+ + NADPH + succinate  (cytoplasm)
   Genes: ODQ69191.1 or ODQ69510.1 or ODQ70419.1 or ODQ71777.1 or ODQ72007.1 or ODQ73381.1 or ODQ75322.1
   Note: Included by getModelFromHomology

16. 2-aminoadipate transaminase, EC 2.6.1.39, 2.6.1.57, 2.6.1.7
   2-oxoadipic acid + L-glutamate <=> 2-oxoglutarate + L-2-aminoadipate  (cytoplasm)
   Genes: ODQ72953.1
   Note: Included by getModelFromHomology

17. aspartate transaminase, EC 2.6.1.1
   2-oxoglutarate + L-aspartate <=> L-glutamate + oxaloacetate  (cytoplasm)
   Genes: ODQ71164.1 or ODQ72051.1
   Note: Included by getModelFromHomology

18. histidinol-phosphate transaminase, EC 2.6.1.9
   3-(imidazol-4-yl)-2-oxopropyl dihydrogen phosphate + L-glutamate => 2-oxoglutarate + L-histidinol phosphate  (cytoplasm)
   Genes: ODQ76348.1
   Note: Included by getModelFromHomology

19. L-erythro-4-hydroxyglutamate:2-oxoglutarate aminotransferase, EC 2.6.1.1
   2-oxoglutarate + erythro-4-hydroxy-L-glutamic acid => 4-hydroxy-2-oxoglutarate + L-glutamate  (cytoplasm)
   Genes: ODQ71164.1 or ODQ72051.1
   Note: Included by getModelFromHomology

20. phenylalanine transaminase, EC 2.6.1.39, 2.6.1.57
   2-oxoglutarate + L-phenylalanine <=> keto-phenylpyruvate + L-glutamate  (cytoplasm)
   Genes: ODQ70471.1 or ODQ70511.1
   Note: Included by getModelFromHomology

21. phenylalanine transaminase, EC 2.6.1.57, 2.6.1.7
   L-phenylalanine + pyruvate <=> keto-phenylpyruvate + L-alanine  (cytoplasm)
   Genes: ODQ70471.1 or ODQ70511.1
   Note: Included by getModelFromHomology

22. tryptophan transaminase, EC 2.6.1.57, 2.6.1.7
   keto-phenylpyruvate + L-tryptophan => indole-3-pyruvate + L-phenylalanine  (cytoplasm)
   Genes: ODQ70471.1 or ODQ70511.1
   Note: Included by getModelFromHomology

23. tyrosine transaminase, EC 2.6.1.57, 2.6.1.7
   3-(4-hydroxyphenyl)pyruvate + L-alanine <=> L-tyrosine + pyruvate  (cytoplasm)
   Genes: ODQ70471.1 or ODQ70511.1
   Note: Included by getModelFromHomology

24. tyrosine transaminase, EC 2.6.1.39, 2.6.1.57
   3-(4-hydroxyphenyl)pyruvate + L-glutamate <=> 2-oxoglutarate + L-tyrosine  (cytoplasm)
   Genes: ODQ70471.1 or ODQ70511.1
   Note: Included by getModelFromHomology

25. tryptophan transaminase, EC 2.6.1.39, 2.6.1.57
   2-oxoglutarate + L-tryptophan => indole-3-pyruvate + L-glutamate  (cytoplasm)
   Genes: ODQ70471.1 or ODQ70511.1
   Note: Included by getModelFromHomology

26. alcohol dehydrogenase (ethanol to acetaldehyde), EC 1.1.1.1
   ethanol + NAD => acetaldehyde + H+ + NADH  (cytoplasm)
   Genes: ODQ68773.1 or ODQ69736.1
   Note: Included by getModelFromHomology

27. alcohol dehydrogenase, (acetaldehyde to ethanol), EC 1.1.1.1
   acetaldehyde + H+ + NADH => ethanol + NAD  (cytoplasm)
   Genes: ODQ68773.1 or ODQ69736.1 or ODQ69736.1
   Note: Included by getModelFromHomology

28. acetaldehyde dehydrogenase, EC 1.2.1.3
   acetaldehyde + H2O + NAD => acetate + H+ + NADH  (cytoplasm)
   Genes: ODQ69191.1 or ODQ69510.1 or ODQ70419.1 or ODQ71777.1 or ODQ72007.1 or ODQ73381.1 or ODQ75322.1 or ODQ69510.1 or ODQ70419.1 or ODQ72007.1 or ODQ73381.1 or ODQ75322.1 or ODQ69191.1 or ODQ69510.1 or ODQ70419.1 or ODQ72007.1 or ODQ73381.1 or ODQ75322.1 or ODQ70788.1 or ODQ69191.1 or ODQ69510.1 or ODQ70419.1 or ODQ72007.1 or ODQ73381.1 or ODQ75322.1
   Note: Included by getModelFromHomology

29. aspartate transaminase, EC 2.6.1.1
   L-glutamate + oxaloacetate => 2-oxoglutarate + L-aspartate  (mitochondrion)
   Genes: ODQ71164.1 or ODQ72051.1
   Note: Included by getModelFromHomology

30. L-erythro-4-hydroxyglutamate:2-oxoglutarate aminotransferase, EC 2.6.1.1
   2-oxoglutarate + erythro-4-hydroxy-L-glutamic acid => 4-hydroxy-2-oxoglutarate + L-glutamate  (mitochondrion)
   Genes: ODQ71164.1 or ODQ72051.1
   Note: Included by getModelFromHomology

31. aspartate transaminase, EC 2.6.1.1
   2-oxoglutarate + L-aspartate <=> L-glutamate + oxaloacetate  (peroxisome)
   Genes: ODQ71164.1 or ODQ72051.1
   Note: Included by getModelFromHomology

32. tyrosine transaminase, EC 2.6.1.1
   3-(4-hydroxyphenyl)pyruvate + L-glutamate => 2-oxoglutarate + L-tyrosine  (peroxisome)
   Genes: ODQ71164.1 or ODQ72051.1
   Note: Included by getModelFromHomology

33. L-erythro-4-hydroxyglutamate:2-oxoglutarate aminotransferase, EC 2.6.1.1
   2-oxoglutarate + erythro-4-hydroxy-L-glutamic acid => 4-hydroxy-2-oxoglutarate + L-glutamate  (peroxisome)
   Genes: ODQ71164.1 or ODQ72051.1
   Note: Included by getModelFromHomology

Subsystem: Tyrosine metabolism